A KEGG organism pathway
Organism: Streptomonospora litoralis (Prokaryotes > Bacteria > Actinomycetota > Streptomonospora)
Derived from the reference map by orthology, which does not show that the pathway is active here.

Reaction sequence 1 (genes listed for only part of it)
1) Palmitoyl-CoA => trans-Hexadec-2-enoyl-CoA. Palmitoyl-CoA + FAD <=> trans-Hexadec-2-enoyl-CoA + FADH2 (R01279, EC 1.3.3.6, 1.3.8.7, 1.3.8.8). Catalysed by acyl-CoA oxidase: mmgC3 (EKD16_07215); acyl-CoA dehydrogenase: acrC3 (EKD16_04790), mmgC5 (EKD16_15335), bbsG (EKD16_20695); long-chain-acyl-CoA dehydrogenase: mmgC1 (EKD16_02385).
2) trans-Hexadec-2-enoyl-CoA <=> (S)-3-Hydroxyhexadecanoyl-CoA. (S)-3-Hydroxyhexadecanoyl-CoA <=> trans-Hexadec-2-enoyl-CoA + H2O (R04738, EC 4.2.1.17). Catalysed by enoyl-CoA hydratase: echA2 (EKD16_05720).
3) (S)-3-Hydroxyhexadecanoyl-CoA <=> 3-Oxopalmitoyl-CoA. Reaction R04737. No gene is listed for this step.
4) 3-Oxopalmitoyl-CoA <=> Tetradecanoyl-CoA + Acetyl-CoA. Tetradecanoyl-CoA + Acetyl-CoA <=> CoA + 3-Oxopalmitoyl-CoA (R03991, EC 2.3.1.16). Catalysed by acetyl-CoA acyltransferase: paaJ1 (EKD16_02390), paaJ3 (EKD16_14610).
5) Tetradecanoyl-CoA => trans-Tetradec-2-enoyl-CoA. Tetradecanoyl-CoA + FAD <=> trans-Tetradec-2-enoyl-CoA + FADH2 (R03990, EC 1.3.3.6, 1.3.8.7, 1.3.8.8). Catalysed by acyl-CoA oxidase: mmgC3; acyl-CoA dehydrogenase: acrC3, mmgC5, bbsG; long-chain-acyl-CoA dehydrogenase: mmgC1.
6) trans-Tetradec-2-enoyl-CoA <=> (S)-3-Hydroxytetradecanoyl-CoA. (S)-3-Hydroxytetradecanoyl-CoA <=> trans-Tetradec-2-enoyl-CoA + H2O (R04740, EC 4.2.1.17). Catalysed by enoyl-CoA hydratase: echA2.
7) (S)-3-Hydroxytetradecanoyl-CoA <=> 3-Oxotetradecanoyl-CoA. Reaction R04739. No gene is listed for this step.
8) 3-Oxotetradecanoyl-CoA <=> Lauroyl-CoA + Acetyl-CoA. Lauroyl-CoA + Acetyl-CoA <=> CoA + 3-Oxotetradecanoyl-CoA (R03858, EC 2.3.1.16). Catalysed by acetyl-CoA acyltransferase: paaJ1, paaJ3.
9) Lauroyl-CoA => 2-trans-Dodecenoyl-CoA. Lauroyl-CoA + FAD <=> 2-trans-Dodecenoyl-CoA + FADH2 (R03857, EC 1.3.3.6, 1.3.8.7, 1.3.8.8). Catalysed by acyl-CoA oxidase: mmgC3; acyl-CoA dehydrogenase: acrC3, mmgC5, bbsG; long-chain-acyl-CoA dehydrogenase: mmgC1.
10) 2-trans-Dodecenoyl-CoA <=> (S)-3-Hydroxydodecanoyl-CoA. (S)-3-Hydroxydodecanoyl-CoA <=> 2-trans-Dodecenoyl-CoA + H2O (R04170, EC 4.2.1.17). Catalysed by enoyl-CoA hydratase: echA2.
11) (S)-3-Hydroxydodecanoyl-CoA <=> 3-Oxododecanoyl-CoA. Reaction R04741. No gene is listed for this step.
12) 3-Oxododecanoyl-CoA <=> Decanoyl-CoA + Acetyl-CoA. Decanoyl-CoA + Acetyl-CoA <=> CoA + 3-Oxododecanoyl-CoA (R04742, EC 2.3.1.16). Catalysed by acetyl-CoA acyltransferase: paaJ1, paaJ3.
13) Decanoyl-CoA => trans-Dec-2-enoyl-CoA. Decanoyl-CoA + FAD <=> trans-Dec-2-enoyl-CoA + FADH2 (R04754, EC 1.3.3.6, 1.3.8.7, 1.3.8.8). Catalysed by acyl-CoA oxidase: mmgC3; acyl-CoA dehydrogenase: acrC3, mmgC5, bbsG; long-chain-acyl-CoA dehydrogenase: mmgC1.
14) trans-Dec-2-enoyl-CoA <=> (S)-Hydroxydecanoyl-CoA. (S)-Hydroxydecanoyl-CoA <=> trans-Dec-2-enoyl-CoA + H2O (R04744, EC 4.2.1.17). Catalysed by enoyl-CoA hydratase: echA2.
15) (S)-Hydroxydecanoyl-CoA <=> 3-Oxodecanoyl-CoA. Reaction R04743. No gene is listed for this step.
16) 3-Oxodecanoyl-CoA <=> Octanoyl-CoA + Acetyl-CoA. Octanoyl-CoA + Acetyl-CoA <=> CoA + 3-Oxodecanoyl-CoA (R03778, EC 2.3.1.16). Catalysed by acetyl-CoA acyltransferase: paaJ1, paaJ3.
17) Octanoyl-CoA => trans-Oct-2-enoyl-CoA. Octanoyl-CoA + FAD <=> trans-Oct-2-enoyl-CoA + FADH2 (R03777, EC 1.3.3.6, 1.3.8.7, 1.3.8.8). Catalysed by acyl-CoA oxidase: mmgC3; acyl-CoA dehydrogenase: acrC3, mmgC5, bbsG; long-chain-acyl-CoA dehydrogenase: mmgC1.
18) trans-Oct-2-enoyl-CoA <=> (S)-3-Hydroxyoctanoyl-CoA. (S)-3-Hydroxyoctanoyl-CoA <=> trans-Oct-2-enoyl-CoA + H2O (R04746, EC 4.2.1.17). Catalysed by enoyl-CoA hydratase: echA2.
19) (S)-3-Hydroxyoctanoyl-CoA <=> 3-Oxooctanoyl-CoA. Reaction R04745. No gene is listed for this step.
20) 3-Oxooctanoyl-CoA <=> Hexanoyl-CoA + Acetyl-CoA. Hexanoyl-CoA + Acetyl-CoA <=> CoA + 3-Oxooctanoyl-CoA (R04747, EC 2.3.1.16). Catalysed by acetyl-CoA acyltransferase: paaJ1, paaJ3.
21) Hexanoyl-CoA => trans-Hex-2-enoyl-CoA. Hexanoyl-CoA + FAD <=> trans-Hex-2-enoyl-CoA + FADH2 (R04751, EC 1.3.3.6, 1.3.8.7, 1.3.8.8). Catalysed by acyl-CoA oxidase: mmgC3; acyl-CoA dehydrogenase: acrC3, mmgC5, bbsG; long-chain-acyl-CoA dehydrogenase: mmgC1.
22) trans-Hex-2-enoyl-CoA <=> (S)-Hydroxyhexanoyl-CoA. (S)-Hydroxyhexanoyl-CoA <=> trans-Hex-2-enoyl-CoA + H2O (R04749, EC 4.2.1.17). Catalysed by enoyl-CoA hydratase: echA2.
23) (S)-Hydroxyhexanoyl-CoA <=> 3-Oxohexanoyl-CoA. Reaction R04748. No gene is listed for this step.
24) 3-Oxohexanoyl-CoA <=> Butanoyl-CoA + Acetyl-CoA. Acetyl-CoA + Butanoyl-CoA <=> CoA + 3-Oxohexanoyl-CoA (R01177, EC 2.3.1.16, 2.3.1.9). Catalysed by acetyl-CoA C-acetyltransferase: paaJ1, EKD16_05355, fadA (EKD16_20150); acetyl-CoA acyltransferase: paaJ1, paaJ3.
25) Butanoyl-CoA <=> Crotonoyl-CoA. Butanoyl-CoA + FAD <=> FADH2 + Crotonoyl-CoA (R01175, EC 1.3.3.6, 1.3.8.7). Catalysed by acyl-CoA oxidase: mmgC3; acyl-CoA dehydrogenase: acrC3, mmgC5, bbsG.
26) Crotonoyl-CoA <=> (S)-3-Hydroxybutanoyl-CoA. (S)-3-Hydroxybutanoyl-CoA <=> Crotonoyl-CoA + H2O (R03026, EC 4.2.1.17). Catalysed by enoyl-CoA hydratase: echA2.
27) (S)-3-Hydroxybutanoyl-CoA <=> Acetoacetyl-CoA. Reaction R01975. No gene is listed for this step.
28) Acetoacetyl-CoA <=> Acetyl-CoA. 2 Acetyl-CoA <=> CoA + Acetoacetyl-CoA (R00238, EC 2.3.1.16, 2.3.1.9). Catalysed by acetyl-CoA C-acetyltransferase: paaJ1, EKD16_05355, fadA; acetyl-CoA acyltransferase: paaJ1, paaJ3.

Reaction sequence 2 (genes listed for only part of it)
1) Acetyl-CoA => Malonyl-CoA. ATP + Acetyl-CoA + HCO3- <=> ADP + Orthophosphate + Malonyl-CoA (R00742, EC 6.4.1.2). Catalysed by acetyl-CoA carboxylase biotin carboxyl carrier protein: EKD16_04325; acetyl-CoA/propionyl-CoA/long-chain acyl-CoA carboxylase, biotin carboxylase, biotin carboxyl carrier protein: cfiB (EKD16_03145).
2) Malonyl-CoA => Malonyl-[acyl-carrier protein]. Malonyl-CoA + Acyl-carrier protein <=> CoA + Malonyl-[acyl-carrier protein] (R01626, EC 2.3.1.39). Catalysed by [acyl-carrier-protein] S-malonyltransferase: fabD (EKD16_15115).
3) From the substrate of step 1: Acetyl-CoA => Acetyl-[acyl-carrier protein]. Reaction R01624. No gene is listed for this step.
4) Acetyl-[acyl-carrier protein] + Malonyl-[acyl-carrier protein] => Acetoacetyl-[acp]. Acetyl-[acyl-carrier protein] + Malonyl-[acyl-carrier protein] <=> Acetoacetyl-[acp] + CO2 + Acyl-carrier protein (R04355, EC 2.3.1.179). Catalysed by 3-oxoacyl-[acyl-carrier-protein] synthase II: fabF1 (EKD16_15130), fabF2 (EKD16_15750).
- Alternative to steps 3-4: Acetyl-CoA + Malonyl-[acyl-carrier protein] => Acetoacetyl-[acp]. Acetyl-CoA + Malonyl-[acyl-carrier protein] <=> Acetoacetyl-[acp] + CoA + CO2 (R10707, EC 2.3.1.180). Catalysed by 3-oxoacyl-[acyl-carrier-protein] synthase III: fabH1 (EKD16_04050), fabH2 (EKD16_15120), nphT7 (EKD16_15680).

Further reactions
- Acetoacetyl-[acp] => (3R)-3-Hydroxybutanoyl-[acyl-carrier protein]. (3R)-3-Hydroxybutanoyl-[acyl-carrier protein] + NADP+ <=> Acetoacetyl-[acp] + NADPH + H+ (R04533, EC 1.1.1.100). Catalysed by 3-oxoacyl-[acyl-carrier protein] reductase: fabG2 (EKD16_02760), novJ (EKD16_06655), fabG6 (EKD16_14185), fabG7 (EKD16_15675), ywfH (EKD16_16055), ycdF2 (EKD16_20110).
- Butyryl-[acp] + Malonyl-[acyl-carrier protein] => 3-Oxohexanoyl-[acp]. Butyryl-[acp] + Malonyl-[acyl-carrier protein] <=> 3-Oxohexanoyl-[acp] + CO2 + Acyl-carrier protein (R04952, EC 2.3.1.179). Catalysed by 3-oxoacyl-[acyl-carrier-protein] synthase II: fabF1, fabF2.
- 3-Oxohexanoyl-[acp] => (3R)-3-Hydroxyhexanoyl-[acyl-carrier protein]. (3R)-3-Hydroxyhexanoyl-[acyl-carrier protein] + NADP+ <=> 3-Oxohexanoyl-[acp] + NADPH + H+ (R04953, EC 1.1.1.100). Catalysed by 3-oxoacyl-[acyl-carrier protein] reductase: fabG2, novJ, fabG6, fabG7, ywfH, ycdF2.
- Hexanoyl-[acp] + Malonyl-[acyl-carrier protein] => 3-Oxooctanoyl-[acp]. Hexanoyl-[acp] + Malonyl-[acyl-carrier protein] <=> 3-Oxooctanoyl-[acp] + CO2 + Acyl-carrier protein (R04957, EC 2.3.1.179). Catalysed by 3-oxoacyl-[acyl-carrier-protein] synthase II: fabF1, fabF2.
- 3-Oxooctanoyl-[acp] => (3R)-3-Hydroxyoctanoyl-[acyl-carrier protein]. (3R)-3-Hydroxyoctanoyl-[acyl-carrier protein] + NADP+ <=> 3-Oxooctanoyl-[acp] + NADPH + H+ (R04536, EC 1.1.1.100). Catalysed by 3-oxoacyl-[acyl-carrier protein] reductase: fabG2, novJ, fabG6, fabG7, ywfH, ycdF2.
- Octanoyl-[acp] + Malonyl-[acyl-carrier protein] => 3-Oxodecanoyl-[acp]. Octanoyl-[acp] + Malonyl-[acyl-carrier protein] <=> 3-Oxodecanoyl-[acp] + CO2 + Acyl-carrier protein (R04960, EC 2.3.1.179). Catalysed by 3-oxoacyl-[acyl-carrier-protein] synthase II: fabF1, fabF2.
- 3-Oxodecanoyl-[acp] => (3R)-3-Hydroxydecanoyl-[acyl-carrier protein]. (3R)-3-Hydroxydecanoyl-[acyl-carrier protein] + NADP+ <=> 3-Oxodecanoyl-[acp] + NADPH (R04534, EC 1.1.1.100). Catalysed by 3-oxoacyl-[acyl-carrier protein] reductase: fabG2, novJ, fabG6, fabG7, ywfH, ycdF2.
- Decanoyl-[acp] + Malonyl-[acyl-carrier protein] => 3-Oxododecanoyl-[acp]. Decanoyl-[acp] + Malonyl-[acyl-carrier protein] <=> 3-Oxododecanoyl-[acp] + CO2 + Acyl-carrier protein (R04963, EC 2.3.1.179). Catalysed by 3-oxoacyl-[acyl-carrier-protein] synthase II: fabF1, fabF2.
- 3-Oxododecanoyl-[acp] => (3R)-3-Hydroxydodecanoyl-[acyl-carrier protein]. (3R)-3-Hydroxydodecanoyl-[acyl-carrier protein] + NADP+ <=> 3-Oxododecanoyl-[acp] + NADPH + H+ (R04964, EC 1.1.1.100). Catalysed by 3-oxoacyl-[acyl-carrier protein] reductase: fabG2, novJ, fabG6, fabG7, ywfH, ycdF2.
- Dodecanoyl-[acyl-carrier protein] + Malonyl-[acyl-carrier protein] => 3-Oxotetradecanoyl-[acp]. Dodecanoyl-[acyl-carrier protein] + Malonyl-[acyl-carrier protein] <=> 3-Oxotetradecanoyl-[acp] + CO2 + Acyl-carrier protein (R04726, EC 2.3.1.179). Catalysed by 3-oxoacyl-[acyl-carrier-protein] synthase II: fabF1, fabF2.
- 3-Oxotetradecanoyl-[acp] => (3R)-3-Hydroxytetradecanoyl-[acyl-carrier protein]. (3R)-3-Hydroxytetradecanoyl-[acyl-carrier protein] + NADP+ <=> 3-Oxotetradecanoyl-[acp] + NADPH + H+ (R04566, EC 1.1.1.100). Catalysed by 3-oxoacyl-[acyl-carrier protein] reductase: fabG2, novJ, fabG6, fabG7, ywfH, ycdF2.
- Tetradecanoyl-[acp] + Malonyl-[acyl-carrier protein] => 3-Oxohexadecanoyl-[acp]. Tetradecanoyl-[acp] + Malonyl-[acyl-carrier protein] <=> 3-Oxohexadecanoyl-[acp] + CO2 + Acyl-carrier protein (R04968, EC 2.3.1.179). Catalysed by 3-oxoacyl-[acyl-carrier-protein] synthase II: fabF1, fabF2.
- 3-Oxohexadecanoyl-[acp] => (3R)-3-Hydroxypalmitoyl-[acyl-carrier protein]. (3R)-3-Hydroxypalmitoyl-[acyl-carrier protein] + NADP+ <=> 3-Oxohexadecanoyl-[acp] + NADPH + H+ (R04543, EC 1.1.1.100). Catalysed by 3-oxoacyl-[acyl-carrier protein] reductase: fabG2, novJ, fabG6, fabG7, ywfH, ycdF2.
- (6Z,9Z,12Z,15Z,18Z,21Z)-Tetracosahexaenoyl-CoA => (2E,6Z,9Z,12Z,15Z,18Z,21Z)-Tetracosaheptaenoyl-CoA. (6Z,9Z,12Z,15Z,18Z,21Z)-Tetracosahexaenoyl-CoA + Oxygen <=> (2E,6Z,9Z,12Z,15Z,18Z,21Z)-Tetracosaheptaenoyl-CoA + Hydrogen peroxide (R07934, EC 1.3.3.6). Catalysed by acyl-CoA oxidase: mmgC3.
- (6Z,9Z,12Z,15Z,18Z)-Tetracosapentaenoyl-CoA => (2E,6Z,9Z,12Z,15Z,18Z)-Tetracosahexaenoyl-CoA. (6Z,9Z,12Z,15Z,18Z)-Tetracosapentaenoyl-CoA + Oxygen <=> (2E,6Z,9Z,12Z,15Z,18Z)-Tetracosahexaenoyl-CoA + Hydrogen peroxide (R07950, EC 1.3.3.6). Catalysed by acyl-CoA oxidase: mmgC3.
- Hexadecanoic acid => Palmitoyl-CoA. ATP + Hexadecanoic acid + CoA <=> AMP + Palmitoyl-CoA + Diphosphate (R01280, EC 6.2.1.3). Catalysed by long-chain-fatty-acid---CoA ligase: EKD16_10070, EKD16_10645, EKD16_13155, lcfB2 (EKD16_17660), lcfB6 (EKD16_24110).
- Hexadecanoyl-[acp] => 3-Oxostearoyl-[acp]. Hexadecanoyl-[acp] + Malonyl-[acyl-carrier protein] <=> 3-Oxostearoyl-[acp] + Acyl-carrier protein + CO2 (R07762, EC 2.3.1.179). Catalysed by 3-oxoacyl-[acyl-carrier-protein] synthase II: fabF1, fabF2.
- 3-Oxostearoyl-[acp] => (3R)-3-Hydroxyoctadecanoyl-[acyl-carrier protein]. 3-Oxostearoyl-[acp] + NADPH + H+ <=> (3R)-3-Hydroxyoctadecanoyl-[acyl-carrier protein] + NADP+ (R07763, EC 1.1.1.100). Catalysed by 3-oxoacyl-[acyl-carrier protein] reductase: fabG2, novJ, fabG6, fabG7, ywfH, ycdF2.
- Links Stearoyl-CoA and Oleoyl-CoA. Stearoyl-CoA + 2 Ferrocytochrome b5 + Oxygen + 2 H+ <=> Oleoyl-CoA + 2 Ferricytochrome b5 + 2 H2O (R02222, EC 1.14.19.1). Catalysed by stearoyl-CoA desaturase (Delta-9 desaturase): EKD16_20360.

This pathway is Fatty acid metabolism - Streptomonospora litoralis.
KEGG pathway strr01212
Class: Pathway map

Modules complete in this genome
- beta-Oxidation, acyl-CoA synthesis (M00086)
